KBase model GCF_001719165.1: Lipopolysaccharide biosynthesis
Organism: Erythrobacter litoralis
18 reactions and 2 genes.
The model file names no subsystems; reactions are grouped by the subsystem or pathway that their identifiers have in BiGG, VMH, KEGG or MetaCyc, so a group may be only a fragment of its pathway.

1. phosphoenolpyruvate:D-arabinose-5-phosphate C-(1-carboxyvinyl)transferase (phosphate-hydrolysing, 2-carboxy-2-oxoethyl-forming), EC 2.5.1.55, 4.1.2.16
   H2O + Phosphoenolpyruvate + D-Arabinose5-phosphate → Phosphate + 3-Deoxy-D-manno-octulosonate8-phosphate  (cytosol)
   Genes: Ga0102493_RS00375
   KEGG R03254

2. 3-Deoxy-D-manno-octulosonate-8-phosphate 8-phosphohydrolase, EC 3.1.3.45
   H2O + 3-Deoxy-D-manno-octulosonate8-phosphate → Phosphate + KDO  (cytosol)
   KEGG R03350

3. CTP:3-deoxy-D-manno-octulosonate cytidylyltransferase, EC 2.7.7.38
   CTP + KDO → PPi + H+ + CMP-KDO  (cytosol)
   Genes: Ga0102493_RS00385
   KEGG R03351

4. CMP-3-deoxy-D-manno-oct-2-ulosonate:lipid IVA 3-deoxy-D-manno-oct-2-ulosonate transferase, EC 2.4.99.12
   CMP-KDO + Lipid IV(A) → CMP + H+ + KDO-lipid IV(A)  (cytosol)
   KEGG R04658

5. CMP-3-deoxy-D-manno-oct-2-ulosonate:(KDO)-lipid IVA 3-deoxy-D-manno-oct-2-ulosonate transferase, EC 2.4.99.13
   CMP-KDO + KDO-lipid IV(A) → CMP + H+ + kdo2-lipid iva  (cytosol)
   KEGG R06285

6. Endotoxin Synthesis (lauroyl transferase), EC 2.3.1.-, 2.3.1.241
   kdo2-lipid iva + Dodecanoyl-ACP → Lauroyl-KDO2-lipid IV(A) + ACP  (cytosol)
   KEGG R05146

7. Endotoxin Synthesis (myristoyl transferase), EC 2.3.1.-
   Lauroyl-KDO2-lipid IV(A) + Myristoyl-ACP → kdo2-lipid a + ACP  (cytosol)
   KEGG R05075

8. (R)-3-Hydroxytetradecanoly-[acyl-carrier-protein]:UDP-N-acetyl-glucosamine 3-O-(3-hydroxytetradecanoyl)transferase, EC 2.3.1.129
   UDP-N-acetylglucosamine + H+ + HMA → UDP-3-O-(beta-hydroxymyristoyl)-N-acetylglucosamine + ACP  (cytosol)
   KEGG R04567

9. UDP-3-O-[(3R)-3-hydroxymyristoyl]-N-acetylglucosamine amidohydrolase, EC 3.5.1.108
   H2O + UDP-3-O-(beta-hydroxymyristoyl)-N-acetylglucosamine → Acetate + UDP-3-O-(beta-hydroxymyristoyl)-D-glucosamine  (cytosol)
   KEGG R04587

10. (3R)-3-hydroxymyristoyl-[acyl-carrier protein]:UDP-3-O-[(3R)-3-hydroxymyristoyl]-alpha-D-glucosamine N-acetyltransferase, EC 2.3.1.191
   UDP-3-O-(beta-hydroxymyristoyl)-D-glucosamine + HMA → UDP-2,3-bis(3-hydroxytetradecanoyl)glucosamine + ACP  (cytosol)
   KEGG R04550

11. UDP-2,3-bis[(3R)-3-hydroxymyristoyl]-alpha-D-glucosamine 2,3-bis[(3R)-3-hydroxymyristoyl]-beta-D-glucosaminyl 1-phosphate phosphohydrolase, EC 3.6.1.54
   H2O + UDP-2,3-bis(3-hydroxytetradecanoyl)glucosamine → 2 H+ + UMP + Lipid X  (cytosol)
   KEGG R04549

12. UDP-2,3-bis(3-hydroxytetradecanoyl)glucosamine:2,3-bis-(3-hydroxytetradecanoyl)-alpha-D-glucosaminyl-1-phosphate 2,3-bis(3-hydroxytetradecanoyl)-glucosaminyltransferase, EC 2.4.1.182
   UDP-2,3-bis(3-hydroxytetradecanoyl)glucosamine + Lipid X → UDP + Lipid A disaccharide  (cytosol)
   KEGG R04606

13. ATP:2,3,2',3'-tetrakis(3-hydroxytetradecanoyl)-D-glucosaminyl-beta-D-1,6-glucosaminyl-alpha-phosphate 4-O'-phosphotransferase, EC 2.7.1.130
   ATP + Lipid A disaccharide → ADP + H+ + Lipid IV(A)  (cytosol)
   KEGG R04657

14. D-glycero-beta-D-manno-heptose-7-phosphate aldose-ketose-isomerase, EC 5.3.1.28
   Sedoheptulose7-phosphate → D-Glycero-D-manno-heptose7-phosphate  (cytosol)
   KEGG R09768

15. ATP:D-glycero-beta-D-manno-heptose 7-phosphate 1-phosphotransferase, EC 2.7.1.167
   ATP + D-Glycero-D-manno-heptose7-phosphate → ADP + H+ + D-Glycero-D-manno-heptose1-7-bisphosphate  (cytosol)
   KEGG R05646

16. D-glycero-beta-D-manno-heptose 1,7-bisphosphate 7-phosphohydrolase, EC 3.1.3.82
   H2O + D-Glycero-D-manno-heptose1-7-bisphosphate → Phosphate + D-Glycero-D-manno-heptose1-phosphate  (cytosol)
   KEGG R05647

17. ATP:D-glycero-beta-D-manno-heptose 1-phosphate adenylyltransferase, EC 2.7.7.70
   ATP + D-Glycero-D-manno-heptose1-phosphate → PPi + ADP-D-glycero-D-manno-heptose  (cytosol)
   KEGG R05644

18. ADP-D-glycero-D-manno-heptose 6-epimerase, EC 5.1.3.20
   ADP-D-glycero-D-manno-heptose → ADP-L-glycero-D-manno-heptose  (cytosol)
   KEGG R05176

Genes: Ga0102493_RS00375, Ga0102493_RS00385